# Cardiolipin Biosynthesis CL(10:0/i-13:0/19:0/i-24:0) (PW182458)

Organism: Homo sapiens
Category: Metabolic

## Description
Cardiolipin (CL) is an important component of the inner mitochondrial membrane where it constitutes about 20% of the total lipid composition. It is essential for the optimal function of numerous enzymes that are involved in mitochondrial energy metabolism (Wikipedia). Cardiolipin biosynthesis occurs mainly in the mitochondria, but there also exists an alternative synthesis route for CDP-diacylglycerol that takes place in the endoplasmic reticulum. This second route may supplement this pathway. All membrane-localized enzymes are coloured dark green in the image. First, dihydroxyacetone phosphate (or glycerone phosphate) from glycolysis is used by the cytosolic enzyme glycerol-3-phosphate dehydrogenase [NAD(+)] to synthesize sn-glycerol 3-phosphate. Second, the mitochondrial outer membrane enzyme glycerol-3-phosphate acyltransferase esterifies an acyl-group to the sn-1 position of sn-glycerol 3-phosphate to form 1-acyl-sn-glycerol 3-phosphate (lysophosphatidic acid or LPA). Third, the enzyme 1-acyl-sn-glycerol-3-phosphate acyltransferase converts LPA into phosphatidic acid (PA or 1,2-diacyl-sn-glycerol 3-phosphate) by esterifying an acyl-group to the sn-2 position of the glycerol backbone. PA is then transferred to the inner mitochondrial membrane to continue cardiolipin synthesis. Fourth, magnesium-dependent phosphatidate cytidylyltransferase catalyzes the conversion of PA into CDP-diacylglycerol. Fifth, CDP-diacylglycerol--glycerol-3-phosphate 3-phosphatidyltransferase synthesizes phosphatidylglycerophosphate (PGP). Sixth, phosphatidylglycerophosphatase and protein-tyrosine phosphatase dephosphorylates PGP to form phosphatidylglycerol (PG). Last, cardiolipin synthase catalyzes the synthesis of cardiolipin by transferring a phosphatidyl group from a second CDP-diacylglycerol to PG. It requires a divalent metal cation cofactor.

## References
PMID 16678169, PMID 21173190, PMID 22409430, PMID 18238778, PMID 16460752